One subsystem of SRR9206407.asm1 (Gibbons-Lab/2021_microbiome_course_data), a genome-scale metabolic model of an organism or community that the file does not name: 95 reactions and 3 genes.
The model file names no subsystems; reactions are grouped by the subsystem or pathway that their identifiers have in BiGG, VMH, KEGG or MetaCyc, so a group may be only a fragment of its pathway.

- (R)-3-Hydroxyoctanoyl-[acyl-carrier protein] + CoA <-> Acyl carrier protein + (R)-Hydroxyoctanoyl-CoA in the cytosol. 3 Hydroxyacyl ACPCoA Transacylase, no gene assigned. MetaNetX MNXR94875.
- (R)-Hydroxyoctanoyl-CoA <-> H2O + Trans-Oct-2-enoyl-CoA in the cytosol. 3 hydroxyacyl Coa dehydratase   3R  3 hydroxyoctanoyl CoA, encoded by k141_57_2.
- (R)-Hydroxyoctanoyl-CoA + H2O -> 3 hydroxyoctanoic acid + CoA + H+ in the cytosol. R hydroxy acyl CoA thioesterase  C80, no gene assigned.
- 3 hydroxyoctanoic acid + ATP + CoA -> (R)-Hydroxyoctanoyl-CoA + AMP + Diphosphate in the cytosol. R 3 Hydroxyacid Acyl CoA Synthetase  C80, encoded by k141_50_249.
- 3-Oxooctanoyl-CoA + H+ + NADPH <-> (R)-Hydroxyoctanoyl-CoA + NADP+ in the cytosol. 3R  3 Hydroxyacyl CoANADP oxidoreductase (EC 1.1.1.36), encoded by k141_38_94. MetaNetX MNXR104024.
- ATP + (R)-3-Hydroxybutanoate + CoA -> (R)-3-Hydroxybutyryl-CoA + AMP + Diphosphate in the cytosol. R 3 Hydroxyacid Acyl CoA Synthetase  C40, encoded by k141_50_249.
- 3-Oxodecanoyl-CoA + H+ + NADPH <-> (R)-Hydroxydecanoyl-CoA + NADP+ in the cytosol. 3R  3 Hydroxyacyl CoANADP oxidoreductase (EC 1.1.1.36), encoded by k141_38_94. MetaNetX MNXR104020.
- (R)-Hydroxydecanoyl-CoA <-> Trans-Dec-2-enoyl-CoA + H2O in the cytosol. 3 hydroxyacyl Coa dehydratase   3R  3 hydroxydecanoyl CoA, encoded by k141_57_2.
- (R)-Hydroxydecanoyl-CoA + H2O -> 3 hydroxydecanoic acid + CoA + H+ in the cytosol. R hydroxy acyl CoA thioesterase  C100, no gene assigned.
- 3 hydroxydecanoic acid + ATP + CoA -> (R)-Hydroxydecanoyl-CoA + AMP + Diphosphate in the cytosol. R 3 Hydroxyacid Acyl CoA Synthetase  C100, encoded by k141_50_249.
- 3 oxo 4Z decenoyl CoA + H+ + NADPH <-> 3 Hydroxy 4Z decenoyl CoA + NADP+ in the cytosol. 3R  3 Hydroxyacyl CoANADP oxidoreductase, encoded by k141_38_94.
- 3 Hydroxy 4Z decenoyl CoA <-> 2 trans 4 cis decadienoyl CoA + H2O in the cytosol. 3 hydroxyacyl Coa dehydratase   R  3 hydroxy  4Z  decenyl CoA, encoded by k141_57_2.
- 3 Hydroxy 4Z decenoyl CoA + H2O -> 3 Hydroxy 4Z decenic acid + CoA + H+ in the cytosol. R hydroxy phenyl acyl CoA thioesterase  C101, no gene assigned.
- 3 Hydroxy 4Z decenic acid + ATP + CoA -> 3 Hydroxy 4Z decenoyl CoA + AMP + Diphosphate in the cytosol. R 3 Hydroxyacid Acyl CoA Synthetase  C101, encoded by k141_50_249.
- 3-Oxododecanoyl-CoA + H+ + NADPH <-> (R)-3-Hydroxydodecanoyl-CoA + NADP+ in the cytosol. R  Hydroxyacyl CoANADP oxidoreductase, encoded by k141_38_94. Rhea 45848, 45849; MetaNetX MNXR104021.
- (R)-3-Hydroxydodecanoyl-CoA <-> Trans-Dodec-2-enoyl-CoA + H2O in the cytosol. 3 hydroxyacyl Coa dehydratase   3R  3 hydroxydodecanoyl CoA, encoded by k141_57_2.
- (R)-3-Hydroxydodecanoyl-CoA + H2O -> 3 Hydroxydodecanoic acid + CoA + H+ in the cytosol. R hydroxy acyl CoA thioesterase  C120, no gene assigned.
- 3 Hydroxydodecanoic acid + ATP + CoA -> (R)-3-Hydroxydodecanoyl-CoA + AMP + Diphosphate in the cytosol. R 3 Hydroxyacid Acyl CoA Synthetase  C120, encoded by k141_50_249.
- 3 oxo 5Z dodedecenyl CoA + H+ + NADPH <-> (R)-Hydroxydodecanoyl-5-en-CoA + NADP+ in the cytosol. R  Hydroxyacyl CoANADP oxidoreductase, encoded by k141_38_94.
- (R)-Hydroxydodecanoyl-5-en-CoA <-> Trans cis dodedeca 2 5 dienoyl CoA + H2O in the cytosol. 3 hydroxyacyl Coa dehydratase   3R  3 hydroxy  5Z  dodedecenyl CoA, encoded by k141_57_2.
- (R)-Hydroxydodecanoyl-5-en-CoA + H2O -> 3 Hydroxydodecanoic 5 en acid + CoA + H+ in the cytosol. R hydroxy acyl CoA thioesterase  C121, no gene assigned.
- 3 Hydroxydodecanoic 5 en acid + ATP + CoA -> (R)-Hydroxydodecanoyl-5-en-CoA + AMP + Diphosphate in the cytosol. R 3 Hydroxyacid Acyl CoA Synthetase  C121, encoded by k141_50_249.
- 3 oxo 6Z dodedecenyl CoA + H+ + NADPH <-> 3 hydroxy 6Z dodedecenyl CoA + NADP+ in the cytosol. R  Hydroxyacyl CoANADP oxidoreductase, encoded by k141_38_94.
- 3 hydroxy 6Z dodedecenyl CoA <-> Trans cis dodedec 2 6 dienoyl CoA + H2O in the cytosol. 3 hydroxyacyl Coa dehydratase   R  3 hydroxy  6Z  dodedecenyl CoA, encoded by k141_57_2.
- 3 hydroxy 6Z dodedecenyl CoA + H2O -> 3 Hydroxydodecanoic 6 en acid + CoA + H+ in the cytosol. R hydroxy acyl CoA thioesterase  C121d6, no gene assigned.
- 3 Hydroxydodecanoic 6 en acid + ATP + CoA -> 3 hydroxy 6Z dodedecenyl CoA + AMP + Diphosphate in the cytosol. R 3 Hydroxyacid Acyl CoA Synthetase  C121d6, encoded by k141_50_249.
- 3-Oxotetradecanoyl-CoA + H+ + NADPH <-> (R)-3-hydroxytetradecanoyl-coa + NADP+ in the cytosol. 3R  3 Hydroxyacyl CoANADP oxidoreductase (EC 1.1.1.36), encoded by k141_38_94. MetaNetX MNXR104022.
- (R)-3-hydroxytetradecanoyl-coa <-> H2O + Trans-Tetradec-2-enoyl-CoA in the cytosol. 3 hydroxyacyl Coa dehydratase   3R  3 hydroxytetradecanoyl CoA, encoded by k141_57_2.
- (R)-3-hydroxytetradecanoyl-coa + H2O -> 3 Hydroxytetradecanoic acid + CoA + H+ in the cytosol. R hydroxy acyl CoA thioesterase  C140, no gene assigned.
- 3 Hydroxytetradecanoic acid + ATP + CoA -> (R)-3-hydroxytetradecanoyl-coa + AMP + Diphosphate in the cytosol. R 3 Hydroxyacid Acyl CoA Synthetase  C140, encoded by k141_50_249.
- 3 oxo 5Z tetradecenyl CoA + H+ + NADPH <-> 3 hydroxy 5Z tetradecenyl CoA + NADP+ in the cytosol. R  Hydroxyacyl CoANADP oxidoreductase, encoded by k141_38_94.
- 3 hydroxy 5Z tetradecenyl CoA <-> H2O + Trans cis tetradeca 2 5 dienoyl CoA in the cytosol. 3 hydroxyacyl Coa dehydratase   3R  3 hydroxy  5Z  tetradecenyl CoA, encoded by k141_57_2.
- 3 hydroxy 5Z tetradecenyl CoA + H2O -> 3 hydroxy 5Z tetradecenic acid + CoA + H+ in the cytosol. R hydroxy acyl CoA thioesterase  C141, no gene assigned.
- 3 hydroxy 5Z tetradecenic acid + ATP + CoA -> 3 hydroxy 5Z tetradecenyl CoA + AMP + Diphosphate in the cytosol. R 3 Hydroxyacid Acyl CoA Synthetase  C141, encoded by k141_50_249.
- 3 oxo 7Z tetradecenyl CoA + H+ + NADPH <-> (R)-3-hydroxy-cis-myristol-7-eoyl-CoA + NADP+ in the cytosol. R  Hydroxyacyl CoANADP oxidoreductase, encoded by k141_38_94.
- (R)-3-hydroxy-cis-myristol-7-eoyl-CoA <-> H2O + Trans cis tetradeca 2 7 dienoyl CoA in the cytosol. 3 hydroxyacyl Coa dehydratase   3R  3 hydroxy  7Z  tetradecenyl CoA, encoded by k141_57_2.
- (R)-3-hydroxy-cis-myristol-7-eoyl-CoA + H2O -> 3 hydroxy cis myristol 7 en + CoA + H+ in the cytosol. R hydroxy acyl CoA thioesterase  C141, no gene assigned.
- 3 hydroxy cis myristol 7 en + ATP + CoA -> (R)-3-hydroxy-cis-myristol-7-eoyl-CoA + AMP + Diphosphate in the cytosol. R 3 Hydroxyacid Acyl CoA Synthetase  C141, encoded by k141_50_249.
- 3 oxo 5Z 8Z tetradec dienyl CoA + H+ + NADPH <-> 3 hydroxy 5Z 8Z tetradecedienyl CoA + NADP+ in the cytosol. R  Hydroxyacyl CoANADP oxidoreductase, encoded by k141_38_94.
- 3 hydroxy 5Z 8Z tetradecedienyl CoA <-> H2O + Trans cis cis tetradec 2 5 8 trienoyl CoA in the cytosol. 3 hydroxyacyl Coa dehydratase   3R  3 hydroxy 5Z 8Z  tetradecedienyl CoA, encoded by k141_57_2.
- 3 hydroxy 5Z 8Z tetradecedienyl CoA + H2O -> 3 hydroxy 5Z 8Z tetradecedienic acid + CoA + H+ in the cytosol. R hydroxy acyl CoA thioesterase  C142, no gene assigned.
- 3 hydroxy 5Z 8Z tetradecedienic acid + ATP + CoA -> 3 hydroxy 5Z 8Z tetradecedienyl CoA + AMP + Diphosphate in the cytosol. R 3 Hydroxyacid Acyl CoA Synthetase  C142, encoded by k141_50_249.
- 3-Oxohexanoyl-CoA + H+ + NADPH <-> (R)-Hydroxyhexanoyl-CoA + NADP+ in the cytosol. 3R  3 Hydroxyacyl CoANADP oxidoreductase (EC 1.1.1.36), encoded by k141_38_94. MetaNetX MNXR104023.
- (R)-Hydroxyhexanoyl-CoA <-> H2O + Trans-Hex-2-enoyl-CoA in the cytosol. 3 hydroxyacyl Coa dehydratase   3R  3 hydroxyhexanoyl CoA, encoded by k141_57_2.
- (R)-Hydroxyhexanoyl-CoA + H2O -> 3 hydroxyhexanoic acid + CoA + H+ in the cytosol. R hydroxy acyl CoA thioesterase  C60, no gene assigned.
- 3 hydroxyhexanoic acid + ATP + CoA -> (R)-Hydroxyhexanoyl-CoA + AMP + Diphosphate in the cytosol. R 3 Hydroxyacid Acyl CoA Synthetase  C60, encoded by k141_50_249.
- 3 oxoheptanoyl CoA + H+ + NADPH <-> 3 Hydroxyheptanoyl CoA + NADP+ in the cytosol. 3R  3 Hydroxyacyl CoANADP oxidoreductase, encoded by k141_38_94.
- 3 Hydroxyheptanoyl CoA <-> H2O + Hep 2 enoyl CoA in the cytosol. 3 hydroxyacyl Coa dehydratase   3R  3 hydroxyheptanoyl CoA, encoded by k141_57_2.
- 3 Hydroxyheptanoyl CoA + H2O -> 3 hydroxyheptanoic acid + CoA + H+ in the cytosol. R hydroxy acyl CoA thioesterase  C70, no gene assigned.
- 3 hydroxyheptanoic acid + ATP + CoA -> 3 Hydroxyheptanoyl CoA + AMP + Diphosphate in the cytosol. R 3 Hydroxyacid Acyl CoA Synthetase  C70, encoded by k141_50_249.
- 3 Oxononanoyl CoA + H+ + NADPH <-> 3 Hydroxynonanoyl CoA + NADP+ in the cytosol. 3R  3 Hydroxyacyl CoANADP oxidoreductase, encoded by k141_38_94.
- 3 Hydroxynonanoyl CoA <-> H2O + Nona 2 enoyl CoA in the cytosol. 3 hydroxyacyl Coa dehydratase   3R  3 hydroxynonanoyl CoA, encoded by k141_57_2.
- 3 Hydroxynonanoyl CoA + H2O -> 3 hydroxynonanoic acid + CoA + H+ in the cytosol. R hydroxy acyl CoA thioesterase  C90, no gene assigned.
- 3 hydroxynonanoic acid + ATP + CoA -> 3 Hydroxynonanoyl CoA + AMP + Diphosphate in the cytosol. R 3 Hydroxyacid Acyl CoA Synthetase  C90, encoded by k141_50_249.
- 3 Oxophenyldecanoyl CoA + H+ + NADPH <-> 3 Hydroxyphenyldecanoyl CoA + NADP+ in the cytosol. R  Hydroxyacyl CoANADP oxidoreductase, encoded by k141_38_94.
- 3 Hydroxyphenyldecanoyl CoA <-> H2O + Phenyl deca 2 enoyl CoA in the cytosol. 3 hydroxyacyl Coa dehydratase   3R  3 hydroxyphenyldecanoyl CoA, encoded by k141_57_2.
- 3 Hydroxyphenyldecanoyl CoA + H2O -> 3 Hydroxy 10 phenyldecanoic acid + CoA + H+ in the cytosol. R hydroxy phenyl acyl CoA thioesterase  Phenyl C100, no gene assigned.
- 3 Hydroxy 10 phenyldecanoic acid + ATP + CoA -> 3 Hydroxyphenyldecanoyl CoA + AMP + Diphosphate in the cytosol. R 3 Hydroxyacid Acyl CoA Synthetase  Phenyl C100, encoded by k141_50_249.
- 3 Oxophenylbutanoyl CoA + H+ + NADPH <-> 3 Hydroxyphenylbutanoyl CoA + NADP+ in the cytosol. R  Hydroxyacyl CoANADP oxidoreductase, encoded by k141_38_94.
- 3 Hydroxyphenylbutanoyl CoA <-> H2O + 4 Phenyl but 2 enoyl CoA in the cytosol. 3 hydroxyacyl Coa dehydratase   3R  3 hydroxyphenylbutanoyl CoA, encoded by k141_57_2.
- 3 Hydroxyphenylbutanoyl CoA + H2O -> 3 Hydroxyphenylbutanoic acid + CoA + H+ in the cytosol. R hydroxy phenyl acyl CoA thioesterase  Phenyl C40, no gene assigned.
- 3 Hydroxyphenylbutanoic acid + ATP + CoA -> 3 Hydroxyphenylbutanoyl CoA + AMP + Diphosphate in the cytosol. R 3 Hydroxyacid Acyl CoA Synthetase  Phenyl C40, encoded by k141_50_249.
- 3 Oxophenylpentanoyl CoA + H+ + NADPH <-> 3 Hydroxyphenylpentanoyl CoA + NADP+ in the cytosol. R  Hydroxyacyl CoANADP oxidoreductase, encoded by k141_38_94.
- 3 Hydroxyphenylpentanoyl CoA <-> H2O + Phenyl pent 2 enoyl CoA in the cytosol. 3 hydroxyacyl Coa dehydratase   3R  3 hydroxyphenylpentanoyl CoA, encoded by k141_57_2.
- 3 Hydroxyphenylpentanoyl CoA + H2O -> 3 Hydroxy 5 phenylpentanoic acic + CoA + H+ in the cytosol. R hydroxy phenyl acyl CoA thioesterase  Phenyl C50, no gene assigned.
- 3 Hydroxy 5 phenylpentanoic acic + ATP + CoA -> 3 Hydroxyphenylpentanoyl CoA + AMP + Diphosphate in the cytosol. R 3 Hydroxyacid Acyl CoA Synthetase  Phenyl C50, encoded by k141_50_249.
- 3 Oxophenylhexanoyl CoA + H+ + NADPH <-> 3 Hydroxyphenylhexanoyl CoA + NADP+ in the cytosol. R  Hydroxyacyl CoANADP oxidoreductase, encoded by k141_38_94.
- 3 Hydroxyphenylhexanoyl CoA <-> H2O + Phenyl hexa 2 enoyl CoA in the cytosol. 3 hydroxyacyl Coa dehydratase   3R  3 hydroxyphenylhexanoyl CoA, encoded by k141_57_2.
- 3 Hydroxyphenylhexanoyl CoA + H2O -> 3 Hydroxy 6 phenylhexanoic acid + CoA + H+ in the cytosol. R hydroxy phenyl acyl CoA thioesterase  Phenyl C60, no gene assigned.
- 3 Hydroxy 6 phenylhexanoic acid + ATP + CoA -> 3 Hydroxyphenylhexanoyl CoA + AMP + Diphosphate in the cytosol. R 3 Hydroxyacid Acyl CoA Synthetase  Phenyl C60, encoded by k141_50_249.
- 3 Oxophenylheptanoyl CoA + H+ + NADPH <-> 3 Hydroxyphenylheptanoyl CoA + NADP+ in the cytosol. R  Hydroxyacyl CoANADP oxidoreductase, encoded by k141_38_94.
- 3 Hydroxyphenylheptanoyl CoA <-> H2O + Phenyl hepta 2 enoyl CoA in the cytosol. 3 hydroxyacyl Coa dehydratase   3R  3 hydroxyphenylheptanoyl CoA, encoded by k141_57_2.
- 3 Hydroxyphenylheptanoyl CoA + H2O -> 3 Hydroxy 7 phenylheptanoic acid + CoA + H+ in the cytosol. R hydroxy phenyl acyl CoA thioesterase  Phenyl C70, no gene assigned.
- 3 Hydroxy 7 phenylheptanoic acid + ATP + CoA -> 3 Hydroxyphenylheptanoyl CoA + AMP + Diphosphate in the cytosol. R 3 Hydroxyacid Acyl CoA Synthetase  Phenyl C70, encoded by k141_50_249.
- 3 Oxophenyloctanoyl CoA + H+ + NADPH <-> 3 Hydroxyphenyloctanoyl CoA + NADP+ in the cytosol. R  Hydroxyacyl CoANADP oxidoreductase, encoded by k141_38_94.
- 3 Hydroxyphenyloctanoyl CoA <-> H2O + Phenyl octa 2 enoyl CoA in the cytosol. 3 hydroxyacyl Coa dehydratase   3R  3 hydroxyphenyloctanoyl CoA, encoded by k141_57_2.
- 3 Hydroxyphenyloctanoyl CoA + H2O -> 3 Hydroxy 8 phenyloctanoic acid + CoA + H+ in the cytosol. R hydroxy phenyl acyl CoA thioesterase  Phenyl C80, no gene assigned.
- 3 Hydroxy 8 phenyloctanoic acid + ATP + CoA -> 3 Hydroxyphenyloctanoyl CoA + AMP + Diphosphate in the cytosol. R 3 Hydroxyacid Acyl CoA Synthetase  Phenyl C80, encoded by k141_50_249.
- 3 Oxophenylnonanoyl CoA + H+ + NADPH <-> 3 Hydroxyphenylnonanoyl CoA + NADP+ in the cytosol. R  Hydroxyacyl CoANADP oxidoreductase, encoded by k141_38_94.
- 3 Hydroxyphenylnonanoyl CoA <-> H2O + Phenyl nona 2 enoyl CoA in the cytosol. 3 hydroxyacyl Coa dehydratase   3R  3 hydroxyphenylnonanoyl CoA, encoded by k141_57_2.
- 3 Hydroxyphenylnonanoyl CoA + H2O -> 3 Hydroxy 9 phenylnonanoic acid + CoA + H+ in the cytosol. R hydroxy phenyl acyl CoA thioesterase  Phenyl C90, no gene assigned.
- 3 Hydroxy 9 phenylnonanoic acid + ATP + CoA -> 3 Hydroxyphenylnonanoyl CoA + AMP + Diphosphate in the cytosol. R 3 Hydroxyacid Acyl CoA Synthetase  Phenyl C90, encoded by k141_50_249.
- 3 Oxo 6 acetylthiohexanoyl CoA + H+ + NADPH <-> 3 Hydroxy 6 acetylthiohexanoyl CoA + NADP+ in the cytosol. R  Hydroxyacyl CoANADP oxidoreductase, encoded by k141_38_94.
- 3 Hydroxy 6 acetylthiohexanoyl CoA <-> 6 acetylthiohex 2 enoyl CoA + H2O in the cytosol. 3 hydroxyacyl Coa dehydratase   3R  3 hydroxy 6 acetylthiohexanoyl CoA, encoded by k141_57_2.
- 3 Hydroxy 6 acetylthiohexanoyl CoA + H2O -> 3 Hydroxy 6acetylthiohexanoic acid + CoA + H+ in the cytosol. R hydroxy acetylthio acyl CoA thioesterase  Acetylthio C60, no gene assigned.
- 3 Hydroxy 6acetylthiohexanoic acid + ATP + CoA -> 3 Hydroxy 6 acetylthiohexanoyl CoA + AMP + Diphosphate in the cytosol. R 3 Hydroxyacid Acyl CoA Synthetase  Acetylthio C60, encoded by k141_50_249.
- 3 Hydroxyhexadecanoic acid + ATP + CoA -> 3 Hydroxyhexadecanoyl CoA + AMP + Diphosphate in the cytosol. R 3 Hydroxyacid Acyl CoA Synthetase  C160, encoded by k141_50_249.
- 3 Hydroxyhexadecanoyl CoA <-> H2O + Trans-Hexadec-2-enoyl-CoA in the cytosol. 3 hydroxyacyl Coa dehydratase   3R  3 hydroxyhexadecanoyl CoA, encoded by k141_57_2.
- 3 Hydroxyhexadecanoyl CoA + H2O -> 3 Hydroxyhexadecanoic acid + CoA + H+ in the cytosol. R hydroxy acyl CoA thioesterase  C160, no gene assigned.
- 3 Hydroxypentanoic acid + ATP + CoA -> 3 Hydroxpypentoyl CoA + AMP + Diphosphate in the cytosol. R 3 Hydroxyacid Acyl CoA Synthetase  C50, encoded by k141_50_249.
- 3 Hydroxpypentoyl CoA <-> H2O + Pent-2-enoyl-CoA in the cytosol. 3 hydroxyacyl Coa dehydratase   3R  3 hydroxypentanoyl CoA, encoded by k141_57_2.
- 3 Hydroxpypentoyl CoA + H2O -> 3 Hydroxypentanoic acid + CoA + H+ in the cytosol. R hydroxy acyl CoA thioesterase  C50, no gene assigned.
- 3 Hydroxy 4 acetylthiobutanoic acid + ATP + CoA -> 3 Hydroxy 4 acetylthiobutanyl CoA + AMP + Diphosphate in the cytosol. R 3 Hydroxyacid Acyl CoA Synthetase  Acetylthio C40, encoded by k141_50_249.
- 3 Hydroxy 4 acetylthiobutanyl CoA <-> 4 acetylthiobut 2 enoyl CoA + H2O in the cytosol. 3 hydroxyacyl Coa dehydratase   3R  3 hydroxy 4 acetylthiobutanoyl CoA, encoded by k141_57_2.
- 3 Hydroxy 4 acetylthiobutanyl CoA + H2O -> 3 Hydroxy 4 acetylthiobutanoic acid + CoA + H+ in the cytosol. R hydroxy acetylthio acyl CoA thioesterase  Acetylthio C40, no gene assigned.

Genes: k141_50_249, k141_57_2, k141_38_94

Subsystem: PHAs Metabolism